Biosynthesis of secondary metabolites - Nitrosomonas communis (part 2 of 2)
KEGG pathway nco01110
Organism: Nitrosomonas communis (Prokaryotes > Bacteria > Betaproteobacteria > Nitrosomonas)
Projected from a reference pathway through KEGG orthologs, so not all of it need apply to this organism.

Further reactions
- Chorismate <=> Prephenate (R01715, EC 5.4.99.5). Catalysed by chorismate mutase / prephenate dehydratase: AAW31_16760.
- Prephenate <=> Phenylpyruvate. Prephenate <=> Phenylpyruvate + H2O + CO2 (R01373, EC 4.2.1.51). Catalysed by chorismate mutase / prephenate dehydratase: AAW31_16760.
- Phenylpyruvate <=> L-Phenylalanine. L-Phenylalanine + 2-Oxoglutarate <=> Phenylpyruvate + L-Glutamate (R00694, EC 2.6.1.1, 2.6.1.9). Catalysed by aspartate aminotransferase: AAW31_02685; histidinol-phosphate aminotransferase: AAW31_16765, AAW31_17430.
- L-Arogenate <=> L-Phenylalanine. L-Arogenate <=> L-Phenylalanine + H2O + CO2 (R00691, EC 4.2.1.51). Catalysed by chorismate mutase / prephenate dehydratase: AAW31_16760.
- Presqualene diphosphate <=> 4,4'-Diapophytoene. Presqualene diphosphate <=> 4,4'-Diapophytoene + Diphosphate (R09793, EC 2.5.1.96). Catalysed by 4,4'-diapophytoene synthase: AAW31_03940.
- L-Glutamate + L-Cysteine => gamma-L-Glutamyl-L-cysteine. ATP + L-Glutamate + L-Cysteine <=> ADP + Orthophosphate + gamma-L-Glutamyl-L-cysteine (R00894, EC 6.3.2.2). Catalysed by glutamate---cysteine ligase: AAW31_05870.
- L-Histidine => Hercynine. L-Histidine + 3 S-Adenosyl-L-methionine + H+ <=> Hercynine + 3 S-Adenosyl-L-homocysteine (R01169, EC 2.1.1.44). Catalysed by L-histidine Nalpha-methyltransferase: AAW31_08080.
- trans,trans-Farnesyl diphosphate <=> di-trans,poly-cis-Undecaprenyl diphosphate. trans,trans-Farnesyl diphosphate + 8 Isopentenyl diphosphate <=> di-trans,poly-cis-Undecaprenyl diphosphate + 8 Diphosphate (R06447, EC 2.5.1.31). Catalysed by undecaprenyl diphosphate synthase: AAW31_08795, AAW31_13590.
- trans,trans-Farnesyl diphosphate <=> all-trans-Octaprenyl diphosphate. trans,trans-Farnesyl diphosphate + 5 Isopentenyl diphosphate <=> all-trans-Octaprenyl diphosphate + 5 Diphosphate (R09248, EC 2.5.1.90). Catalysed by octaprenyl-diphosphate synthase: AAW31_02920.
- S-Farnesyl protein <=> Protein C-terminal S-farnesyl-L-cysteine. S-Farnesyl protein + H2O <=> Protein C-terminal S-farnesyl-L-cysteine + Peptide (R09845, EC 3.4.24.84). Catalysed by STE24 endopeptidase: AAW31_08500.
- Acyl-carrier protein + Malonyl-CoA <=> Malonyl-[acyl-carrier protein]. Malonyl-CoA + Acyl-carrier protein <=> CoA + Malonyl-[acyl-carrier protein] (R01626, EC 2.3.1.39). Catalysed by [acyl-carrier-protein] S-malonyltransferase: AAW31_06200.
- Acetyl-CoA <=> Malonyl-CoA. ATP + Acetyl-CoA + HCO3- <=> ADP + Orthophosphate + Malonyl-CoA (R00742, EC 6.4.1.2). Catalysed by acetyl-CoA carboxylase, biotin carboxylase subunit: AAW31_05020; acetyl-CoA carboxylase carboxyl transferase subunit alpha: AAW31_08680; acetyl-CoA carboxylase carboxyl transferase subunit beta: AAW31_15700; acetyl-CoA carboxylase biotin carboxyl carrier protein: AAW31_05015.
- Acetate <=> Acetyl-CoA. ATP + Acetate + CoA <=> AMP + Diphosphate + Acetyl-CoA (R00235, EC 6.2.1.1). Catalysed by acetyl-CoA synthetase: AAW31_15755.
- Propanoyl-CoA + Acetyl-CoA <=> 2-Methylacetoacetyl-CoA. Propanoyl-CoA + Acetyl-CoA <=> CoA + 2-Methylacetoacetyl-CoA (R00927, EC 2.3.1.16). Catalysed by acetyl-CoA acyltransferase: AAW31_14955.
- Malonyl-CoA <=> Dodecanoyl-[acyl-carrier protein]. Malonyl-CoA + Acetyl-CoA <=> Dodecanoyl-[acyl-carrier protein] (R11671). Catalysed by 3-oxoacyl-[acyl-carrier protein] reductase: fabG (AAW31_06205); enoyl-[acyl-carrier protein] reductase I: AAW31_07470; [acyl-carrier-protein] S-malonyltransferase: AAW31_06200.
- L-Aspartate <=> Oxaloacetate. L-Aspartate + 2-Oxoglutarate <=> Oxaloacetate + L-Glutamate (R00355, EC 2.6.1.1). Catalysed by aspartate aminotransferase: AAW31_02685.
- Pyruvate <=> Phosphoenolpyruvate. ATP + Pyruvate + H2O <=> AMP + Phosphoenolpyruvate + Orthophosphate (R00199, EC 2.7.9.2). Catalysed by pyruvate, water dikinase: AAW31_15130.
- Pyruvate <=> Phosphoenolpyruvate. ATP + Pyruvate <=> ADP + Phosphoenolpyruvate (R00200, EC 2.7.1.40). Catalysed by pyruvate kinase: AAW31_12035.
- Pyruvate <=> Acetyl-CoA. Pyruvate + CoA + NAD+ <=> Acetyl-CoA + CO2 + NADH + H+ (R00209, EC 1.2.1.104). Catalysed by pyruvate dehydrogenase E1 component: aceE (AAW31_15025); dihydrolipoyl dehydrogenase: AAW31_03535, AAW31_14310, AAW31_15560; pyruvate dehydrogenase E2 component (dihydrolipoyllysine-residue acetyltransferase): AAW31_15020.
- 4-Coumarate <=> 4-Hydroxystyrene. 4-Coumarate <=> 4-Hydroxystyrene + CO2 (R02952, EC 4.1.1.102). Catalysed by flavin prenyltransferase: AAW31_08730.
- L-Tyrosine <=> 3,4-Dihydroxy-L-phenylalanine. L-Tyrosine + Oxygen <=> 3,4-Dihydroxy-L-phenylalanine + H2O (R00731, EC 1.14.18.1). Catalysed by tyrosinase: AAW31_11520.
- L-Tyrosine <=> 3-(4-Hydroxyphenyl)pyruvate. L-Tyrosine + 2-Oxoglutarate <=> 3-(4-Hydroxyphenyl)pyruvate + L-Glutamate (R00734, EC 2.6.1.1, 2.6.1.9). Catalysed by aspartate aminotransferase: AAW31_02685; histidinol-phosphate aminotransferase: AAW31_16765, AAW31_17430.
- Tyramine <=> Dopamine. Tyramine + Oxygen + NADH + H+ <=> Dopamine + NAD+ + H2O (R02383, EC 1.14.18.1). Catalysed by tyrosinase: AAW31_11520.
- Dimethylallyl diphosphate <=> tRNA containing 6-isopentenyladenosine. Dimethylallyl diphosphate + tRNA adenine <=> Diphosphate + tRNA containing 6-isopentenyladenosine (R01122, EC 2.5.1.75). Catalysed by tRNA dimethylallyltransferase: AAW31_02845.
- Dimethylallyl diphosphate <=> 1-Hydroxy-2-methyl-2-butenyl 4-diphosphate. Dimethylallyl diphosphate + 2 Oxidized ferredoxin + H2O <=> 1-Hydroxy-2-methyl-2-butenyl 4-diphosphate + 2 Reduced ferredoxin + 2 H+ (R08210, EC 1.17.7.4). Catalysed by 4-hydroxy-3-methylbut-2-en-1-yl diphosphate reductase: ispH.
- Menaquinone <=> Menaquinol. Menaquinone + H+ + NADH <=> Menaquinol + NAD+ (R02964, EC 1.6.5.2). Catalysed by NAD(P)H dehydrogenase (quinone): AAW31_08180.
- Phylloquinol <=> Phylloquinone. Phylloquinone + NADH + H+ <=> Phylloquinol + NAD+ (R03816, EC 1.6.5.2). Catalysed by NAD(P)H dehydrogenase (quinone): AAW31_08180.
- L-Valine <=> 3-Methyl-2-oxobutanoic acid. L-Valine + Pyruvate <=> 3-Methyl-2-oxobutanoic acid + L-Alanine (R01215, EC 2.6.1.66). Catalysed by alanine-synthesizing transaminase: AAW31_16405.
- 2-Oxoglutarate <=> Succinyl-CoA. 2-Oxoglutarate + CoA + NAD+ <=> Succinyl-CoA + CO2 + NADH + H+ (R08549, EC 1.2.1.105). Catalysed by 2-oxoglutarate dehydrogenase E1 component: sucA (AAW31_16435); dihydrolipoyl dehydrogenase: AAW31_03535, AAW31_14310, AAW31_15560; 2-oxoglutarate dehydrogenase E2 component (dihydrolipoamide succinyltransferase): AAW31_16440.
- L-Glutamate <=> L-Glutamyl 5-phosphate. ATP + L-Glutamate <=> ADP + L-Glutamyl 5-phosphate (R00239, EC 2.7.2.11). Catalysed by glutamate 5-kinase: AAW31_02900.
- L-Glutamate <=> N-Acetyl-L-glutamate. Acetyl-CoA + L-Glutamate <=> CoA + N-Acetyl-L-glutamate (R00259, EC 2.3.1.1). Catalysed by glutamate N-acetyltransferase / amino-acid N-acetyltransferase: argJ (AAW31_09125); amino-acid N-acetyltransferase: AAW31_12010.
- N-Acetyl-L-glutamate <=> N-Acetyl-L-glutamate 5-phosphate. ATP + N-Acetyl-L-glutamate <=> ADP + N-Acetyl-L-glutamate 5-phosphate (R02649, EC 2.7.2.8). Catalysed by acetylglutamate kinase: AAW31_17635.
- Uroporphyrinogen I <=> Coproporphyrinogen I. Uroporphyrinogen I <=> Coproporphyrinogen I + 4 CO2 (R04972, EC 4.1.1.37). Catalysed by uroporphyrinogen decarboxylase: AAW31_13400.
- Heme <=> Heme O. Heme + H2O + trans,trans-Farnesyl diphosphate <=> Heme O + Diphosphate (R07411, EC 2.5.1.141). Catalysed by heme o synthase: AAW31_17650.
- Heme O <=> Heme A. Heme O + H2O + 2 Acceptor <=> Heme A + 2 Reduced acceptor (R07412, EC 1.17.99.9). Catalysed by heme a synthase: AAW31_12225.
- Heme <=> Biliverdin-IX-delta. Heme + 3 Reduced acceptor + 3 Oxygen <=> Biliverdin-IX-delta + CO + Fe2+ + 3 Acceptor + 3 H2O (R11816, EC 1.14.99.58). Catalysed by heme oxygenase (biliverdin-IX-beta and delta-forming): AAW31_10290.
- 3-Phospho-D-glycerate <=> 3-Phospho-D-glyceroyl phosphate. ATP + 3-Phospho-D-glycerate <=> ADP + 3-Phospho-D-glyceroyl phosphate (R01512, EC 2.7.2.3). Catalysed by phosphoglycerate kinase: AAW31_12040.
- 3-Phospho-D-glycerate <=> 3-Phosphonooxypyruvate. 3-Phospho-D-glycerate + NAD+ <=> 3-Phosphonooxypyruvate + NADH + H+ (R01513, EC 1.1.1.95). Catalysed by D-3-phosphoglycerate dehydrogenase / 2-oxoglutarate reductase: AAW31_15915, AAW31_16755.
- L-Serine <=> Pyruvate. L-Serine <=> Pyruvate + Ammonia (R00220, EC 4.3.1.17, 4.3.1.19). Catalysed by L-serine dehydratase: AAW31_02700; threonine dehydratase: AAW31_05520.
- L-Serine <=> O-Phospho-L-serine. O-Phospho-L-serine + H2O <=> L-Serine + Orthophosphate (R00582, EC 3.1.3.3). Catalysed by phosphoserine phosphatase: AAW31_17720.
- O-Phospho-L-serine <=> 3-Phosphonooxypyruvate. O-Phospho-L-serine + 2-Oxoglutarate <=> 3-Phosphonooxypyruvate + L-Glutamate (R04173, EC 2.6.1.52). Catalysed by phosphoserine aminotransferase: AAW31_16750.
- L-Cystathionine <=> L-Homocysteine. L-Cystathionine + H2O <=> L-Homocysteine + Ammonia + Pyruvate (R01286, EC 4.4.1.13). Catalysed by cysteine-S-conjugate beta-lyase: AAW31_11455.
- L-Homocysteine <=> L-Methionine. 5-Methyltetrahydrofolate + L-Homocysteine <=> Tetrahydrofolate + L-Methionine (R00946, EC 2.1.1.13). Catalysed by 5-methyltetrahydrofolate--homocysteine methyltransferase: AAW31_05030.
- 2-(2'-Methylthio)ethylmalic acid <=> 3-(2'-Methylthio)ethylmalic acid (R08620, EC 4.2.1.170). Catalysed by 3-isopropylmalate/(R)-2-methylmalate dehydratase large subunit: AAW31_15750.
- 2-Oxo-5-methylthiopentanoic acid <=> Homomethionine. 2-Oxo-5-methylthiopentanoic acid + L-Amino acid <=> Homomethionine + 2-Oxo acid (R08622, EC 2.6.1.-). Catalysed by branched-chain amino acid aminotransferase: AAW31_16205.
- L-Homocysteine <=> L-Methionine. 5-Methyltetrahydropteroyltri-L-glutamate + L-Homocysteine <=> Tetrahydropteroyltri-L-glutamate + L-Methionine (R04405, EC 2.1.1.14). Catalysed by 5-methyltetrahydropteroyltriglutamate--homocysteine methyltransferase: AAW31_12915.
- D-Glycerate <=> 2-Phospho-D-glycerate. D-Glycerate + ATP <=> 2-Phospho-D-glycerate + ADP (R08572, EC 2.7.1.165). Catalysed by glycerate 2-kinase: AAW31_00520.
- 2-Phospho-D-glycerate <=> Phosphoenolpyruvate. 2-Phospho-D-glycerate <=> Phosphoenolpyruvate + H2O (R00658, EC 4.2.1.11). Catalysed by enolase 1/2/3: eno (AAW31_02750).
- 2-Phospho-D-glycerate <=> 3-Phospho-D-glycerate (R01518, EC 5.4.2.11). Catalysed by 2,3-bisphosphoglycerate-dependent phosphoglycerate mutase: gpmA (AAW31_07520), gpmA (AAW31_08010).
- Ammonia <=> L-Glutamine. L-Glutamine + H2O <=> L-Glutamate + Ammonia (R00256, EC 6.3.5.5). Catalysed by carbamoyl-phosphate synthase large subunit: carB; carbamoyl-phosphate synthase small subunit: AAW31_05800.
- L-Proline <=> (S)-1-Pyrroline-5-carboxylate. L-Proline + NAD+ <=> (S)-1-Pyrroline-5-carboxylate + NADH + H+ (R01248, EC 1.5.1.2). Catalysed by pyrroline-5-carboxylate reductase: AAW31_06415.
- L-Proline <=> (S)-1-Pyrroline-5-carboxylate. L-Proline + NADP+ <=> (S)-1-Pyrroline-5-carboxylate + NADPH + H+ (R01251, EC 1.5.1.2). Catalysed by pyrroline-5-carboxylate reductase: AAW31_06415.
- L-Proline <=> (S)-1-Pyrroline-5-carboxylate. L-Proline + Quinone <=> (S)-1-Pyrroline-5-carboxylate + Hydroquinone (R01253, EC 1.5.5.2). Catalysed by RHH-type transcriptional regulator, proline utilization regulon repressor / proline dehydrogenase / delta 1-pyrroline-5-carboxylate dehydrogenase: AAW31_13055.
- ATP + Glycerol <=> ADP + sn-Glycerol 3-phosphate (R00847, EC 2.7.1.30). Catalysed by glycerol kinase: glpK (AAW31_04465).
- ADP <=> ATP. ATP + H2O <=> ADP + Orthophosphate (R00086, EC 3.6.1.15). Catalysed by nucleoside-triphosphatase: AAW31_00275.
- Links Triacylglycerol and 1,2-Diacyl-sn-glycerol. Triacylglycerol + H2O <=> 1,2-Diacyl-sn-glycerol + Fatty acid (R02250, EC 3.1.1.3). Catalysed by triacylglycerol lipase: AAW31_10600, AAW31_10645.
- CDP-diacylglycerol <=> Phosphatidylserine. CDP-diacylglycerol + L-Serine <=> CMP + Phosphatidylserine (R01800, EC 2.7.8.8). Catalysed by CDP-diacylglycerol---serine O-phosphatidyltransferase: AAW31_05555.
- Phosphatidylserine <=> Phosphatidylethanolamine. Phosphatidylserine <=> Phosphatidylethanolamine + CO2 (R02055, EC 4.1.1.65). Catalysed by phosphatidylserine decarboxylase: AAW31_05560.
- Phosphatidylethanolamine <=> Phosphatidate. Phosphatidylethanolamine + H2O <=> Ethanolamine + Phosphatidate (R02051, EC 3.1.4.4). Catalysed by phospholipase D1/2: AAW31_00305.
- Phosphatidate <=> CDP-diacylglycerol. CTP + Phosphatidate <=> Diphosphate + CDP-diacylglycerol (R01799, EC 2.7.7.41). Catalysed by phosphatidate cytidylyltransferase: AAW31_08800.
- Phosphatidylcholine <=> Phosphatidate. Phosphatidylcholine + H2O <=> Phosphatidate + Choline (R01310, EC 3.1.4.4). Catalysed by phospholipase D1/2: AAW31_00305.
- Phosphatidate <=> 1-Acyl-sn-glycerol 3-phosphate. Phosphatidate + CoA <=> 1-Acyl-sn-glycerol 3-phosphate + Acyl-CoA (R02241, EC 2.3.1.51). Catalysed by 1-acyl-sn-glycerol-3-phosphate acyltransferase: AAW31_14270, AAW31_17540.
- 1,2-Diacyl-sn-glycerol <=> Phosphatidate. ATP + 1,2-Diacyl-sn-glycerol <=> ADP + Phosphatidate (R02240, EC 2.7.1.107). Catalysed by diacylglycerol kinase (ATP): AAW31_02945.
- ADP <=> ATP. ATP + NDP <=> ADP + Nucleoside triphosphate (R00331, EC 2.7.4.6). Catalysed by nucleoside-diphosphate kinase: AAW31_00840.
- L-Ornithine <=> L-Glutamate 5-semialdehyde. L-Ornithine + 2-Oxoglutarate <=> L-Glutamate 5-semialdehyde + L-Glutamate (R00667, EC 2.6.1.13). Catalysed by ornithine--oxo-acid transaminase: AAW31_00845.
- L-Glutamate 5-semialdehyde <=> L-Glutamyl 5-phosphate. L-Glutamate 5-semialdehyde + Orthophosphate + NADP+ <=> L-Glutamyl 5-phosphate + NADPH + H+ (R03313, EC 1.2.1.41). Catalysed by glutamate-5-semialdehyde dehydrogenase: AAW31_14315.
- N-Acetyl-L-glutamate 5-semialdehyde <=> N-Acetyl-L-glutamate 5-phosphate. N-Acetyl-L-glutamate 5-semialdehyde + Orthophosphate + NADP+ <=> N-Acetyl-L-glutamate 5-phosphate + NADPH + H+ (R03443, EC 1.2.1.38). Catalysed by N-acetyl-gamma-glutamyl-phosphate reductase: AAW31_16315.
- L-Ornithine <=> Putrescine. L-Ornithine <=> Putrescine + CO2 (R00670, EC 4.1.1.17). Catalysed by ornithine decarboxylase: AAW31_08850.
- L-Ornithine <=> L-Proline. L-Ornithine <=> L-Proline + Ammonia (R00671, EC 4.3.1.12). Catalysed by ornithine cyclodeaminase: AAW31_16860.
- sn-Glycerol 3-phosphate <=> Glycerone phosphate. sn-Glycerol 3-phosphate + NAD+ <=> Glycerone phosphate + NADH + H+ (R00842, EC 1.1.1.94). Catalysed by glycerol-3-phosphate dehydrogenase (NAD(P)+): AAW31_07495.
- sn-Glycerol 3-phosphate <=> Glycerone phosphate. sn-Glycerol 3-phosphate + NADP+ <=> Glycerone phosphate + NADPH + H+ (R00844, EC 1.1.1.94). Catalysed by glycerol-3-phosphate dehydrogenase (NAD(P)+): AAW31_07495.
- sn-Glycerol 3-phosphate <=> Glycerone phosphate. sn-Glycerol 3-phosphate + FAD <=> Glycerone phosphate + FADH2 (R00848, EC 1.1.5.3). Catalysed by glycerol-3-phosphate dehydrogenase: AAW31_17460.
- sn-Glycerol 3-phosphate <=> 1-Acyl-sn-glycerol 3-phosphate. Acyl phosphate + sn-Glycerol 3-phosphate <=> 1-Acyl-sn-glycerol 3-phosphate + Orthophosphate (R12241, EC 2.3.1.275). Catalysed by acyl phosphate:glycerol-3-phosphate acyltransferase: AAW31_01385.
- D-Ribulose 5-phosphate <=> D-Xylulose 5-phosphate (R01529, EC 5.1.3.1). Catalysed by ribulose-phosphate 3-epimerase: AAW31_03085.
- 2-Polyprenyl-6-methoxyphenol <=> 2-Polyprenyl-6-methoxy-1,4-benzoquinone. 2-Polyprenyl-6-methoxyphenol + Oxygen <=> 2-Polyprenyl-6-methoxy-1,4-benzoquinone + H2O (R08773, EC 1.14.13.-). Catalysed by 2-octaprenyl-6-methoxyphenol hydroxylase: AAW31_12195.
- 2-Polyprenyl-6-methoxy-1,4-benzoquinone <=> 2-Polyprenyl-3-methyl-6-methoxy-1,4-benzoquinone. 2-Polyprenyl-6-methoxy-1,4-benzoquinone + S-Adenosyl-L-methionine <=> 2-Polyprenyl-3-methyl-6-methoxy-1,4-benzoquinone + S-Adenosyl-L-homocysteine (R08774). Catalysed by demethylmenaquinone methyltransferase / 2-methoxy-6-polyprenyl-1,4-benzoquinol methylase: AAW31_03580.
- 2-Polyprenyl-3-methyl-6-methoxy-1,4-benzoquinone <=> 2-Polyprenyl-3-methyl-5-hydroxy-6-methoxy-1,4-benzoquinone. 2-Polyprenyl-3-methyl-6-methoxy-1,4-benzoquinone + Reduced acceptor + Oxygen <=> 2-Polyprenyl-3-methyl-5-hydroxy-6-methoxy-1,4-benzoquinone + Acceptor + H2O (R08775, EC 1.14.13.-). Catalysed by 3-demethoxyubiquinol 3-hydroxylase: AAW31_15835.
- D-Fructose 6-phosphate <=> D-Fructose 1,6-bisphosphate. ATP + D-Fructose 6-phosphate <=> ADP + D-Fructose 1,6-bisphosphate (R00756, EC 2.7.1.11). Catalysed by ATP-dependent phosphofructokinase / diphosphate-dependent phosphofructokinase: AAW31_07680.
- D-Fructose 1,6-bisphosphate <=> Glycerone phosphate + D-Glyceraldehyde 3-phosphate (R01068, EC 4.1.2.13). Catalysed by fructose-bisphosphate aldolase, class II: AAW31_06745, AAW31_12030; fructose-bisphosphate aldolase, class I: AAW31_12290.
- D-Glyceraldehyde 3-phosphate <=> Glycerone phosphate (R01015, EC 5.3.1.1). Catalysed by triosephosphate isomerase (TIM): AAW31_03900.
- D-Glyceraldehyde 3-phosphate <=> 3-Phospho-D-glyceroyl phosphate. D-Glyceraldehyde 3-phosphate + Orthophosphate + NAD+ <=> 3-Phospho-D-glyceroyl phosphate + NADH + H+ (R01061, EC 1.2.1.12). Catalysed by glyceraldehyde 3-phosphate dehydrogenase (phosphorylating): AAW31_12045.
- D-Glyceraldehyde 3-phosphate + D-Fructose 6-phosphate <=> D-Erythrose 4-phosphate + D-Xylulose 5-phosphate. D-Fructose 6-phosphate + D-Glyceraldehyde 3-phosphate <=> D-Erythrose 4-phosphate + D-Xylulose 5-phosphate (R01067, EC 2.2.1.1). Catalysed by transketolase: AAW31_00235, AAW31_12050.
- D-Glyceraldehyde 3-phosphate + Sedoheptulose 7-phosphate <=> D-Xylulose 5-phosphate + D-Ribose 5-phosphate. Sedoheptulose 7-phosphate + D-Glyceraldehyde 3-phosphate <=> D-Ribose 5-phosphate + D-Xylulose 5-phosphate (R01641, EC 2.2.1.1). Catalysed by transketolase: AAW31_00235, AAW31_12050.
- D-Ribose 5-phosphate <=> 5-Phospho-alpha-D-ribose 1-diphosphate. ATP + D-Ribose 5-phosphate <=> AMP + 5-Phospho-alpha-D-ribose 1-diphosphate (R01049, EC 2.7.6.1). Catalysed by ribose-phosphate pyrophosphokinase: AAW31_09635.
- D-Ribose 5-phosphate <=> D-Ribulose 5-phosphate (R01056, EC 5.3.1.6). Catalysed by ribose 5-phosphate isomerase A: AAW31_18135.
- D-Glyceraldehyde 3-phosphate + Sedoheptulose 7-phosphate <=> D-Erythrose 4-phosphate + D-Fructose 6-phosphate. Sedoheptulose 7-phosphate + D-Glyceraldehyde 3-phosphate <=> D-Erythrose 4-phosphate + D-Fructose 6-phosphate (R08575, EC 2.2.1.2). Catalysed by transaldolase: AAW31_09010.
- D-Fructose 6-phosphate <=> D-Fructose 1,6-bisphosphate. Diphosphate + D-Fructose 6-phosphate <=> Orthophosphate + D-Fructose 1,6-bisphosphate (R00764, EC 2.7.1.90). Catalysed by ATP-dependent phosphofructokinase / diphosphate-dependent phosphofructokinase: AAW31_07680.
- 2-Oxoadipate <=> Glutaryl-CoA. 2-Oxoadipate + CoA + NAD+ <=> Glutaryl-CoA + CO2 + NADH + H+ (R01933, EC 1.2.1.-). Catalysed by dihydrolipoyl dehydrogenase: AAW31_03535, AAW31_14310, AAW31_15560; 2-oxoglutarate dehydrogenase E2 component (dihydrolipoamide succinyltransferase): AAW31_16440.
- Indole <=> L-Tryptophan. L-Serine + Indole <=> L-Tryptophan + H2O (R00674, EC 4.2.1.20). Catalysed by tryptophan synthase alpha chain: AAW31_15705; tryptophan synthase beta chain: AAW31_15710.
- meso-2,6-Diaminoheptanedioate <=> L-2-Amino-6-oxoheptanedioate. meso-2,6-Diaminoheptanedioate + NADP+ + H2O <=> L-2-Amino-6-oxoheptanedioate + Ammonia + NADPH + H+ (R02755, EC 1.4.1.16). Catalysed by diaminopimelate dehydrogenase: AAW31_00705.
- L-Arginine <=> Urea + L-Ornithine. L-Arginine + H2O <=> L-Ornithine + Urea (R00551, EC 3.5.3.1). Catalysed by arginase: AAW31_16865.
- Urea <=> Urea-1-carboxylate. ATP + Urea + HCO3- <=> ADP + Orthophosphate + Urea-1-carboxylate (R00774, EC 6.3.4.6). Catalysed by urea/guanidine carboxylase: AAW31_10980.
- Urea-1-carboxylate <=> CO2. Urea-1-carboxylate + H2O <=> 2 CO2 + 2 Ammonia (R00005, EC 3.5.1.54). Catalysed by allophanate hydrolase: AAW31_10975.
- L-Arginine <=> Agmatine. L-Arginine <=> Agmatine + CO2 (R00566, EC 4.1.1.19). Catalysed by arginine decarboxylase: AAW31_03560.
- Prephenate <=> 3-(4-Hydroxyphenyl)pyruvate. Prephenate + NAD+ <=> 3-(4-Hydroxyphenyl)pyruvate + CO2 + NADH + H+ (R01728, EC 1.3.1.12). Catalysed by prephenate dehydrogenase: AAW31_16770.
- Isocitrate <=> Oxalosuccinate. Isocitrate + NADP+ <=> Oxalosuccinate + NADPH + H+ (R01899, EC 1.1.1.42). Catalysed by isocitrate dehydrogenase: AAW31_16195.
- Oxalosuccinate <=> 2-Oxoglutarate. Oxalosuccinate <=> 2-Oxoglutarate + CO2 (R00268, EC 1.1.1.42). Catalysed by isocitrate dehydrogenase: AAW31_16195.
- (S)-Malate <=> Fumarate. (S)-Malate <=> Fumarate + H2O (R01082, EC 4.2.1.2). Catalysed by fumarate hydratase, class II: AAW31_10905.
- D-Glucose 1-phosphate <=> alpha-D-Glucose 6-phosphate (R00959, EC 5.4.2.2). Catalysed by phosphoglucomutase: AAW31_09420.
- alpha-D-Glucose 6-phosphate <=> beta-D-Glucose 6-phosphate (R02739, EC 5.1.3.15, 5.3.1.9). Catalysed by glucose-6-phosphate 1-epimerase: AAW31_13695; glucose-6-phosphate isomerase: pgi (AAW31_09425).
- beta-D-Glucose 6-phosphate <=> D-Glucono-1,5-lactone 6-phosphate. beta-D-Glucose 6-phosphate + NADP+ <=> D-Glucono-1,5-lactone 6-phosphate + NADPH + H+ (R02736, EC 1.1.1.363, 1.1.1.49). Catalysed by glucose-6-phosphate 1-dehydrogenase: AAW31_07275, AAW31_18045.
- D-Glucono-1,5-lactone 6-phosphate <=> 6-Phospho-D-gluconate. D-Glucono-1,5-lactone 6-phosphate + H2O <=> 6-Phospho-D-gluconate (R02035, EC 3.1.1.31). Catalysed by 6-phosphogluconolactonase: AAW31_15930.
- 6-Phospho-D-gluconate <=> D-Ribulose 5-phosphate. 6-Phospho-D-gluconate + NADP+ <=> D-Ribulose 5-phosphate + CO2 + NADPH + H+ (R01528, EC 1.1.1.44). Catalysed by 6-phosphogluconate dehydrogenase: AAW31_07280.
- 6-Phospho-D-gluconate <=> D-Ribulose 5-phosphate. 6-Phospho-D-gluconate + NAD+ <=> D-Ribulose 5-phosphate + CO2 + NADH + H+ (R10221, EC 1.1.1.343). Catalysed by 6-phosphogluconate dehydrogenase: AAW31_07280.
- beta-D-Glucose 6-phosphate <=> D-Glucono-1,5-lactone 6-phosphate. beta-D-Glucose 6-phosphate + NAD+ <=> D-Glucono-1,5-lactone 6-phosphate + NADH + H+ (R10907, EC 1.1.1.363). Catalysed by glucose-6-phosphate 1-dehydrogenase: AAW31_07275, AAW31_18045.
- alpha-D-Glucose 6-phosphate <=> beta-D-Fructose 6-phosphate (R02740, EC 5.3.1.9). Catalysed by glucose-6-phosphate isomerase: pgi.
- alpha-D-Glucose 6-phosphate <=> D-Fructose 6-phosphate (R13199, EC 5.3.1.9). Catalysed by glucose-6-phosphate isomerase: pgi.
- D-Glucose 1-phosphate <=> D-Glucose 6-phosphate (R08639, EC 5.4.2.2). Catalysed by phosphoglucomutase: AAW31_09420.
- D-Glucose 6-phosphate <=> D-Glucose. ATP + D-Glucose <=> ADP + D-Glucose 6-phosphate (R00299, EC 2.7.1.2). Catalysed by glucokinase: AAW31_00730.
- D-Gluconic acid <=> 6-Phospho-D-gluconate. ATP + D-Gluconic acid <=> ADP + 6-Phospho-D-gluconate (R01737, EC 2.7.1.12). Catalysed by gluconokinase: AAW31_10535.
- D-Glucose 6-phosphate <=> D-Fructose 6-phosphate (R00771, EC 5.3.1.9). Catalysed by glucose-6-phosphate isomerase: pgi.
- 1D-myo-Inositol 3-phosphate <=> myo-Inositol. 1D-myo-Inositol 3-phosphate + H2O <=> myo-Inositol + Orthophosphate (R01187, EC 3.1.3.25). Catalysed by myo-inositol-1(or 4)-monophosphatase: AAW31_06065, AAW31_11995.
- Starch <=> D-Glucose 1-phosphate. Starch + Orthophosphate <=> Amylose + D-Glucose 1-phosphate (R02111, EC 2.4.1.1). Catalysed by glycogen phosphorylase: AAW31_08510, AAW31_09015, AAW31_09380; 4-alpha-glucanotransferase: AAW31_08945; 4-alpha-glucanotransferase: AAW31_00410.
- Starch <=> Maltose + Dextrin. Starch <=> Dextrin + Maltose (R02112, EC 3.2.1.1). Catalysed by maltose alpha-D-glucosyltransferase / alpha-amylase: AAW31_08930, AAW31_13840.
- Maltodextrin <=> Maltose. Maltodextrin + H2O <=> Maltose (R11262, EC 3.2.1.1). Catalysed by maltose alpha-D-glucosyltransferase / alpha-amylase: AAW31_08930, AAW31_13840.
- alpha,alpha-Trehalose <=> D-Glucose. alpha,alpha-Trehalose + H2O <=> 2 D-Glucose (R00010, EC 3.2.1.28). Catalysed by alpha,alpha-trehalase: treF (AAW31_15400).
- L-Homoserine <=> O-Succinyl-L-homoserine. Succinyl-CoA + L-Homoserine <=> CoA + O-Succinyl-L-homoserine (R01777, EC 2.3.1.46). Catalysed by homoserine O-acetyltransferase/O-succinyltransferase: metX (AAW31_11070).
- Succinate <=> Succinyl-CoA. ATP + Succinate + CoA <=> ADP + Orthophosphate + Succinyl-CoA (R00405, EC 6.2.1.5). Catalysed by succinyl-CoA synthetase alpha subunit: AAW31_03265; succinyl-CoA synthetase beta subunit: sucC (AAW31_03270).
- Succinate <=> Fumarate. Quinone + Succinate <=> Hydroquinone + Fumarate (R02164, EC 1.3.5.1). Catalysed by succinate dehydrogenase flavoprotein subunit: AAW31_02760; succinate dehydrogenase iron-sulfur subunit: sdhB (AAW31_16420); succinate dehydrogenase cytochrome b subunit: AAW31_02770; succinate dehydrogenase membrane anchor subunit: AAW31_02765.
- L-Threonine <=> 2-Oxobutanoate. L-Threonine <=> 2-Oxobutanoate + Ammonia (R00996, EC 4.3.1.19). Catalysed by threonine dehydratase: AAW31_05520.
- Penicillin <=> 6-Aminopenicillanate. Penicillin + H2O <=> Carboxylate + 6-Aminopenicillanate (R02170, EC 3.5.1.11). Catalysed by penicillin G amidase: AAW31_17480.
- Fe-coproporphyrin III <=> Coproporphyrin III. Fe-coproporphyrin III + 2 H+ <=> Coproporphyrin III + Fe2+ (R11329, EC 4.99.1.9). Catalysed by protoporphyrin/coproporphyrin ferrochelatase: AAW31_02425.
- Aminofructose 6-phosphate <=> Iminoerythrose 4-phosphate. Aminofructose 6-phosphate + D-Ribose 5-phosphate <=> Iminoerythrose 4-phosphate + Sedoheptulose 7-phosphate (R06590, EC 2.2.1.1). Catalysed by transketolase: AAW31_00235, AAW31_12050.
- AMP <=> ADP. ATP + AMP <=> 2 ADP (R00127, EC 2.7.4.3). Catalysed by adenylate kinase: AAW31_07685.
- IMP <=> 1-(5'-Phosphoribosyl)-5-formamido-4-imidazolecarboxamide. IMP + H2O <=> 1-(5'-Phosphoribosyl)-5-formamido-4-imidazolecarboxamide (R01127, EC 3.5.4.10). Catalysed by phosphoribosylaminoimidazolecarboxamide formyltransferase / IMP cyclohydrolase: purH (AAW31_12210).
- IMP <=> Xanthosine 5'-phosphate. IMP + NAD+ + H2O <=> Xanthosine 5'-phosphate + NADH + H+ (R01130, EC 1.1.1.205). Catalysed by IMP dehydrogenase: AAW31_12280.
- Xanthosine 5'-phosphate <=> Xanthine. Xanthosine 5'-phosphate + Diphosphate <=> Xanthine + 5-Phospho-alpha-D-ribose 1-diphosphate (R02142, EC 2.4.2.8). Catalysed by hypoxanthine phosphoribosyltransferase: AAW31_14695.
- Xanthosine 5'-phosphate <=> Xanthosine. Xanthosine 5'-phosphate + H2O <=> Xanthosine + Orthophosphate (R02719, EC 3.1.3.5). Catalysed by 5'/3'-nucleotidase: AAW31_01225.
- Xanthosine <=> Xanthine. Xanthosine + Orthophosphate <=> Xanthine + alpha-D-Ribose 1-phosphate (R02297, EC 2.4.2.1). Catalysed by purine/pyrimidine-nucleoside phosphorylase: AAW31_14090.
- L-Asparagine <=> L-Aspartate. L-Asparagine + H2O <=> L-Aspartate + Ammonia (R00485, EC 3.5.1.1). Catalysed by L-asparaginase / beta-aspartyl-peptidase: AAW31_00555.
- Sulfate <=> Adenylyl sulfate. ATP + Sulfate <=> Diphosphate + Adenylyl sulfate (R00529, EC 2.7.7.4). Catalysed by sulfate adenylyltransferase subunit 1: AAW31_00970; sulfate adenylyltransferase subunit 2: AAW31_00975.
- (S)-Lactate <=> Pyruvate. (S)-Lactate + NAD+ <=> Pyruvate + NADH + H+ (R00703, EC 1.1.1.27). Catalysed by L-lactate dehydrogenase: AAW31_06870.
- Ethanol <=> Acetaldehyde. Ethanol + NADP+ <=> Acetaldehyde + NADPH + H+ (R00746, EC 1.1.1.2). Catalysed by alcohol/geraniol dehydrogenase (NADP+): AAW31_08575.
- Ethanol <=> Acetaldehyde. Ethanol + NAD+ <=> Acetaldehyde + NADH + H+ (R00754, EC 1.1.1.1). Catalysed by S-(hydroxymethyl)glutathione dehydrogenase / alcohol dehydrogenase: AAW31_04245, AAW31_13545.
- 5-Phosphoribosylamine <=> 5-Phospho-alpha-D-ribose 1-diphosphate. 5-Phosphoribosylamine + Diphosphate + L-Glutamate <=> L-Glutamine + 5-Phospho-alpha-D-ribose 1-diphosphate + H2O (R01072, EC 2.4.2.14). Catalysed by amidophosphoribosyltransferase: AAW31_15680.
- L-Leucine <=> 4-Methyl-2-oxopentanoate. L-Leucine + 2-Oxoglutarate <=> 4-Methyl-2-oxopentanoate + L-Glutamate (R01090, EC 2.6.1.42). Catalysed by branched-chain amino acid aminotransferase: AAW31_16205.
- Butanoyl-CoA <=> Crotonoyl-CoA. Butanoyl-CoA + FAD <=> FADH2 + Crotonoyl-CoA (R01175, EC 1.3.8.7). Catalysed by acyl-CoA dehydrogenase: AAW31_03660.
- beta-D-Glucose <=> beta-D-Glucose 6-phosphate. ATP + beta-D-Glucose <=> ADP + beta-D-Glucose 6-phosphate (R01600, EC 2.7.1.2). Catalysed by glucokinase: AAW31_00730.
- Apo-[acyl-carrier protein] <=> Acyl-carrier protein. CoA + Apo-[acyl-carrier protein] <=> Adenosine 3',5'-bisphosphate + Acyl-carrier protein (R01625, EC 2.7.8.7). Catalysed by holo-[acyl-carrier protein] synthase: AAW31_15570.
- alpha-D-Glucose <=> alpha-D-Glucose 6-phosphate. ATP + alpha-D-Glucose <=> ADP + alpha-D-Glucose 6-phosphate (R01786, EC 2.7.1.2). Catalysed by glucokinase: AAW31_00730.
- N-Acetylornithine <=> N-Acetyl-L-glutamate 5-semialdehyde. N-Acetylornithine + 2-Oxoglutarate <=> N-Acetyl-L-glutamate 5-semialdehyde + L-Glutamate (R02283, EC 2.6.1.11). Catalysed by acetylornithine/N-succinyldiaminopimelate aminotransferase: AAW31_16740.
- (S)-2-Methylbutanoyl-CoA <=> 2-Methylbut-2-enoyl-CoA. (S)-2-Methylbutanoyl-CoA + Acceptor <=> 2-Methylbut-2-enoyl-CoA + Reduced acceptor (R03172, EC 1.3.8.7). Catalysed by acyl-CoA dehydrogenase: AAW31_03660.
- 5-Phosphoribosylamine <=> 5'-Phosphoribosylglycinamide. ATP + 5-Phosphoribosylamine + Glycine <=> ADP + Orthophosphate + 5'-Phosphoribosylglycinamide (R04144, EC 6.3.4.13). Catalysed by phosphoribosylamine---glycine ligase: AAW31_12215.
- 5'-Phosphoribosylglycinamide <=> 5'-Phosphoribosyl-N-formylglycinamide. 10-Formyltetrahydrofolate + 5'-Phosphoribosylglycinamide <=> Tetrahydrofolate + 5'-Phosphoribosyl-N-formylglycinamide (R04325, EC 2.1.2.2). Catalysed by phosphoribosylglycinamide formyltransferase 1: AAW31_06320.
- 5'-Phosphoribosyl-N-formylglycinamide <=> 2-(Formamido)-N1-(5'-phosphoribosyl)acetamidine. ATP + 5'-Phosphoribosyl-N-formylglycinamide + L-Glutamine + H2O <=> ADP + Orthophosphate + 2-(Formamido)-N1-(5'-phosphoribosyl)acetamidine + L-Glutamate (R04463, EC 6.3.5.3). Catalysed by phosphoribosylformylglycinamidine synthase: AAW31_15650.
- 2-(Formamido)-N1-(5'-phosphoribosyl)acetamidine <=> Aminoimidazole ribotide. ATP + 2-(Formamido)-N1-(5'-phosphoribosyl)acetamidine <=> ADP + Orthophosphate + Aminoimidazole ribotide (R04208, EC 6.3.3.1). Catalysed by phosphoribosylformylglycinamidine cyclo-ligase: AAW31_06315.
- Aminoimidazole ribotide <=> 5-Carboxyamino-1-(5-phospho-D-ribosyl)imidazole. ATP + Aminoimidazole ribotide + HCO3- <=> ADP + Orthophosphate + 5-Carboxyamino-1-(5-phospho-D-ribosyl)imidazole (R07404, EC 6.3.4.18). Catalysed by 5-(carboxyamino)imidazole ribonucleotide synthase: AAW31_14345.
- 5-Carboxyamino-1-(5-phospho-D-ribosyl)imidazole <=> 1-(5-Phospho-D-ribosyl)-5-amino-4-imidazolecarboxylate (R07405, EC 5.4.99.18). Catalysed by 5-(carboxyamino)imidazole ribonucleotide mutase: AAW31_14350.
- 1-(5-Phospho-D-ribosyl)-5-amino-4-imidazolecarboxylate <=> 1-(5'-Phosphoribosyl)-5-amino-4-(N-succinocarboxamide)-imidazole. ATP + 1-(5-Phospho-D-ribosyl)-5-amino-4-imidazolecarboxylate + L-Aspartate <=> ADP + Orthophosphate + 1-(5'-Phosphoribosyl)-5-amino-4-(N-succinocarboxamide)-imidazole (R04591, EC 6.3.2.6). Catalysed by phosphoribosylaminoimidazole-succinocarboxamide synthase: AAW31_14340.
- 1-(5'-Phosphoribosyl)-5-amino-4-(N-succinocarboxamide)-imidazole <=> 1-(5'-Phosphoribosyl)-5-amino-4-imidazolecarboxamide. 1-(5'-Phosphoribosyl)-5-amino-4-(N-succinocarboxamide)-imidazole <=> Fumarate + 1-(5'-Phosphoribosyl)-5-amino-4-imidazolecarboxamide (R04559, EC 4.3.2.2). Catalysed by adenylosuccinate lyase: AAW31_14650.
- 1-(5'-Phosphoribosyl)-5-amino-4-imidazolecarboxamide <=> 1-(5'-Phosphoribosyl)-5-formamido-4-imidazolecarboxamide. 10-Formyltetrahydrofolate + 1-(5'-Phosphoribosyl)-5-amino-4-imidazolecarboxamide <=> Tetrahydrofolate + 1-(5'-Phosphoribosyl)-5-formamido-4-imidazolecarboxamide (R04560, EC 2.1.2.3). Catalysed by phosphoribosylaminoimidazolecarboxamide formyltransferase / IMP cyclohydrolase: purH.
- 2-Octaprenyl-6-methoxy-1,4-benzoquinone <=> 2-Octaprenyl-3-methyl-6-methoxy-1,4-benzoquinone. 2-Octaprenyl-6-methoxy-1,4-benzoquinone + S-Adenosyl-L-methionine <=> 2-Octaprenyl-3-methyl-6-methoxy-1,4-benzoquinone + S-Adenosyl-L-homocysteine (R04990). Catalysed by demethylmenaquinone methyltransferase / 2-methoxy-6-polyprenyl-1,4-benzoquinol methylase: AAW31_03580.
- 2-Octaprenyl-3-methyl-5-hydroxy-6-methoxy-1,4-benzoquinone <=> Ubiquinone-8. 2-Octaprenyl-3-methyl-5-hydroxy-6-methoxy-1,4-benzoquinone + S-Adenosyl-L-methionine <=> Ubiquinone-8 + S-Adenosyl-L-homocysteine (R05614, EC 2.1.1.64). Catalysed by 2-polyprenyl-6-hydroxyphenyl methylase / 3-demethylubiquinone-9 3-methyltransferase: AAW31_06465.
- Diplopterol <=> Squalene. Squalene + H2O <=> Diplopterol (R07323, EC 4.2.1.129). Catalysed by squalene-hopene/tetraprenyl-beta-curcumene cyclase: AAW31_03760.
- UDP-glucose <=> D-Glucose 1-phosphate. UTP + D-Glucose 1-phosphate <=> Diphosphate + UDP-glucose (R00289, EC 2.7.7.9). Catalysed by UTP--glucose-1-phosphate uridylyltransferase: AAW31_16945.
- Enzyme N6-(dihydrolipoyl)lysine + NAD+ <=> Enzyme N6-(lipoyl)lysine + NADH + H+ (R07618, EC 1.8.1.4). Catalysed by dihydrolipoyl dehydrogenase: AAW31_03535, AAW31_14310, AAW31_15560.

Other genes on the map
- AAW31_06190: phosphate acyltransferase [K03621; EC 2.3.1.274]
- AAW31_12795: ornithine monooxygenase [K10531; EC 1.14.13.195, 1.14.13.196]

Modules complete in this genome
- Valine/isoleucine biosynthesis, pyruvate => valine / 2-oxobutanoate => isoleucine (M00019)
- Cysteine biosynthesis, serine => cysteine (M00021)
- Tryptophan biosynthesis, chorismate => tryptophan (M00023)
- Histidine biosynthesis, PRPP => histidine (M00026)
- Ubiquinone biosynthesis, prokaryotes, chorismate (+ polyprenyl-PP) => ubiquinol (M00117)
- Threonine biosynthesis, aspartate => homoserine => threonine (M00018)
- Heme biosynthesis, plants and bacteria, glutamate => heme (M00121)
- Trehalose biosynthesis, D-glucose-1P => trehalose (M00565)
- Leucine biosynthesis, 2-oxoisovalerate => 2-oxoisocaproate (M00432)
- Siroheme biosynthesis, glutamyl-tRNA => siroheme (M00846)
- dTDP-L-Rha biosynthesis, Glc-1P => dTDP-L-Rha (M00793)
